One subsystem of Soybean_GSMM (LucianaMartins26/DielModels), a genome-scale metabolic model of an organism or community that the file does not name: 5 reactions and 2 genes.
The model file names no subsystems; reactions are grouped by the subsystem or pathway that their identifiers have in BiGG, VMH, KEGG or MetaCyc, so a group may be only a fragment of its pathway.

1. 2-hydroxyeriodictyol 6C-glucoside dehydratase
   6C-β-D-glucosyl-2-hydroxyeriodictyol → isoorientin + H2O  (cytosol)

2. eriodictyol 2-hydroxylase
   eriodictyol + NADPH + oxygen + 2 H+ → 2-hydroxyeriodictyol + NADP+ + H2O  (cytosol)

3. 2-hydroxyeriodictyol tautomerase
   2-hydroxyeriodictyol ⇌ eriodictyol dibenzoylmethane tautomer + H+  (cytosol)

4. 2-hydroxyeriodictyol dibenzoylmethane tautomer 8C-glucosyltransferase
   UDP-α-D-glucose + eriodictyol dibenzoylmethane tautomer → 8C-β-D-glucosyl-2-hydroxyeriodictyol + H+ + UDP  (cytosol)
   Genes: GN7V-63397 or GN7V-54949

5. 2-hydroxyeriodictyol 8C-glucoside dehydratase
   8C-β-D-glucosyl-2-hydroxyeriodictyol → orientin + H2O  (cytosol)

Subsystem: eriodictyol C-glucosylation